Lactobacillus animalis KCTC 3501 (Tjmoutinho/Lactobacillus): D-Glutamine and D-glutamate metabolism
Organism: Ligilactobacillus animalis KCTC 3501 = DSM 20602
3 reactions and 3 genes.
The model file names no subsystems; reactions are grouped by the subsystem or pathway that their identifiers have in BiGG, VMH, KEGG or MetaCyc, so a group may be only a fragment of its pathway.

1. glutamate racemase, EC 5.1.1.3
   L-Glutamate <=> D-Glutamate  (cytosol)
   Genes: 930942_._3_._peg_._951 or 930942_._3_._peg_._901

2. UDP-N-acetylmuramoyl-L-alanine:D-glutamate ligase(ADP-forming), EC 6.3.2.9
   ATP + D-Glutamate + UDP-N-acetylmuramoyl-L-alanine => ADP + Phosphate + H+ + UDP-N-acetylmuramoyl-L-alanyl-D-glutamate  (cytosol)
   Genes: 930942_._3_._peg_._696

3. UDP-N-acetylmuramate:L-alanine ligase (ADP-forming), EC 6.3.2.8
   ATP + L-Alanine + UDP-MurNAc => ADP + Phosphate + H+ + UDP-N-acetylmuramoyl-L-alanine  (cytosol)